One subsystem of AGORA2 Staphylococcus aureus HI022, a genome-scale metabolic model of Staphylococcus aureus HI022, version 2.01: 3 reactions and 1 gene.

1. Myo-Inositol 1-Phosphatase, EC 3.1.3.25
   Water + 1D-myo-inositol 1-phosphate(2-) => myo-inositol + hydrogenphosphate  (cytosol)
   Genes: SW3_RS09000

2. Myo-Inositol 3-Phosphatase, EC 3.1.3.25
   Water + 1D-myo-inositol 3-phosphate(2-) => myo-inositol + hydrogenphosphate  (cytosol)
   Genes: SW3_RS09000

3. Myo-Inositol 4-Phosphatase, EC 3.1.3.25
   Water + 1D-myo-inositol 4-phosphate(2-) => myo-inositol + hydrogenphosphate  (cytosol)
   Genes: SW3_RS09000

Subsystem: Inositol phosphate metabolism